One subsystem of 16bestgem Phytophthora infestans, a genome-scale metabolic model of Phytophthora infestans: 8 reactions and 27 genes.

1. ATP:(R)-glycerate 3-phosphotransferase
   D-glycerate + ATP -> H+ + 3-phospho-D-glycerate + ADP  (cytosol)
   Genes: PITG_03827T0

2. glycerate dehydrogenase
   NAD+ + D-glycerate <-> H+ + hydroxypyruvate + NADH  (cytosol)
   Genes: (PITG_04031T0 and PITG_21053T0) or (PITG_03589T0) or (PITG_04032T0) or (PITG_06444T0)

3. L-Serine:glyoxylate aminotransferase
   glyoxylate + L-serine <-> hydroxypyruvate + glycine  (cytosol)
   Genes: (PITG_06216T0) or (PITG_11472T0) or (PITG_11474T0)

4. glycine synthase
   glycine + a tetrahydrofolate + NAD+ <-> a 5,10-methylenetetrahydrofolate + ammonium + CO2 + NADH  (cytosol)
   Genes: (PITG_15321T0) or (PITG_15850T0) or (PITG_10858T0) or (PITG_00499T0)

5. 5,10-Methylenetetrahydrofolate:glycine hydroxymethyltransferase
   L-serine + a tetrahydrofolate <-> glycine + a 5,10-methylenetetrahydrofolate + H2O  (cytosol)
   Genes: (PITG_06427T0) or (PITG_14696T0)

6. Glycine:2-oxoglutarate aminotransferase
   glycine + 2-oxoglutarate <-> glyoxylate + L-glutamate  (cytosol)
   Genes: PITG_03593T0 and PITG_03599T0

7. 2-Phosphoglycolate phosphohydrolase
   H2O + 2-phosphoglycolate -> glycolate + phosphate  (cytosol)
   Genes: (PITG_23205T0 and PITG_22651T0) or (PITG_17439T0) or (PITG_19281T0)

8. (S)-2-hydroxy-acid oxidase
   glycolate + dioxygen -> glyoxylate + hydrogen peroxide  (cytosol)
   Genes: (PITG_07790T0 and PITG_22840T0) or (PITG_05555T0 and PITG_05553T0 and PITG_05556T0) or (PITG_10509T0)

Genes: PITG_15321T0, PITG_15850T0, PITG_10858T0, PITG_00499T0, PITG_03827T0, PITG_04031T0, PITG_21053T0, PITG_03589T0, PITG_04032T0, PITG_06444T0, PITG_03593T0, PITG_03599T0, PITG_06427T0, PITG_14696T0, PITG_23205T0, PITG_22651T0, PITG_17439T0, PITG_19281T0, PITG_07790T0, PITG_22840T0, PITG_05555T0, PITG_05553T0, PITG_05556T0, PITG_10509T0, PITG_06216T0, PITG_11472T0, PITG_11474T0

Subsystem: photorespiration